iTri101 (Robaina/cgem_galapagos): Phosphate Metabolism
Organism: an organism or community that the file does not name
3 reactions and 2 genes.

1. myo-Inositol 1-phosphate phosphahydrolase, EC 3.1.3.25
   H2O + Inositol_1-phosphate => Inorganic Phosphate + L-Inositol  (cytosol)
   Genes: Tery_0756 or Tery_4756

2. 1D-myo-Inositol 3-phosphate phosphahydrolase, EC 3.1.3.25
   H2O + Inositol_3-phosphate => Inorganic Phosphate + L-Inositol  (cytosol)
   Genes: Tery_0756 or Tery_4756

3. myo-Inositol 4-phosphate phosphahydrolase, EC 3.1.3.25
   H2O + Inositol_4-phosphate => Inorganic Phosphate + L-Inositol  (cytosol)
   Genes: Tery_0756 or Tery_4756

Genes: Tery_0756, Tery_4756